L-isoleucine biosynthesis II in an organism or community that the file does not name
Subsystem of bin.2 (chinnyy/Gapseq_sponge_MAGs), a genome-scale metabolic model of an organism or community that the file does not name. It holds 7 reactions and 2 genes.
The model file names no subsystems; reactions are grouped by the subsystem or pathway that their identifiers have in BiGG, VMH, KEGG or MetaCyc, so a group may be only a fragment of its pathway.

1. pyruvate:pyruvate acetaldehydetransferase (decarboxylating), EC 2.2.1.6, 4.1.3.18
   2 Pyruvate + H+ -> CO2 + ALCTT  (cytosol)
   Genes: contig_16_1102198_1103424 and contig_16_2005801_2007417

2. 2-Acetolactate pyruvate-lyase (carboxylating), EC 2.2.1.6, 4.1.3.18
   ALCTT + TPP <-> Pyruvate + 2-Hydroxyethyl-ThPP  (cytosol)
   Genes: contig_16_1102198_1103424 and contig_16_2005801_2007417

3. pyruvate:thiamin diphosphate acetaldehydetransferase (decarboxylating), EC 2.2.1.6, 4.1.3.18
   Pyruvate + H+ + TPP -> CO2 + 2-Hydroxyethyl-ThPP  (cytosol)
   Genes: contig_16_1102198_1103424 and contig_16_2005801_2007417

4. (S)-2-Aceto-2-hydroxybutanoate pyruvate-lyase (carboxylating), EC 2.2.1.6, 4.1.3.18
   2-Hydroxyethyl-ThPP + 2-Oxobutyrate <-> TPP + 2-Aceto-2-hydroxybutanoate  (cytosol)
   Genes: contig_16_1102198_1103424 and contig_16_2005801_2007417

5. (S)-2-Acetolactate pyruvate-lyase (carboxylating), EC 2.2.1.6, 4.1.3.18
   TPP + (2S)-2-hydroxy-2-methyl-3-oxobutanoate <-> Pyruvate + 2-Hydroxyethyl-ThPP  (cytosol)
   Genes: contig_16_1102198_1103424 and contig_16_2005801_2007417

6. pyruvate:2-oxobutanoate acetaldehydetransferase (decarboxylating), EC 2.2.1.6, 4.1.3.18
   Pyruvate + H+ + 2-Oxobutyrate -> CO2 + 2-Aceto-2-hydroxybutanoate  (cytosol)
   Genes: contig_16_1102198_1103424 and contig_16_2005801_2007417

7. pyruvate:pyruvate acetaldehydetransferase (decarboxylating), EC 2.2.1.6, 4.1.3.18
   2 Pyruvate + H+ -> CO2 + (2S)-2-hydroxy-2-methyl-3-oxobutanoate  (cytosol)
   Genes: contig_16_1102198_1103424 and contig_16_2005801_2007417